One subsystem of Cola (uditakankananonononono/mega27-02-virtual-cell), a genome-scale metabolic model of an organism or community that the file does not name: 123 reactions and 122 genes.
The model file names no subsystems; reactions are grouped by the subsystem or pathway that their identifiers have in BiGG, VMH, KEGG or MetaCyc, so a group may be only a fragment of its pathway.

1. 4-amino-4-deoxychorismate synthase, EC 2.6.1.85
   Chorismate + L-Glutamine -> 4-amino-4-deoxychorismate + L-Glutamate  (cytosol)
   Genes: Echvi_0658 or Echvi_2506 or (Echvi_0658 and Echvi_2333)

2. 4-aminobenzoate synthase, EC 4.1.3.38
   4-amino-4-deoxychorismate -> 4-Aminobenzoate + H+ + Pyruvate  (cytosol)
   Genes: Echvi_0372 or Echvi_2832

3. Dihydropteroate synthase, EC 2.5.1.15
   4-Aminobenzoate + 6-hydroxymethyl-dihydropterin pyrophosphate -> Dihydropteroate + Diphosphate  (cytosol)
   Genes: Echvi_0143

4. Dihydrofolate synthase, EC 6.3.2.12, 6.3.2.17
   ATP + Dihydropteroate + L-Glutamate -> ADP + 7,8-Dihydrofolate + H+ + Phosphate  (cytosol)
   Genes: Echvi_3482

5. Dihydrofolate reductase, EC 1.5.1.3
   7,8-Dihydrofolate + H+ + NADPH <-> NADP+ + 5,6,7,8-Tetrahydrofolate  (cytosol)
   Genes: Echvi_2448 or Echvi_2940 or Echvi_4291

6. 1-deoxy-D-xylulose 5-phosphate synthase, EC 2.2.1.7
   Glyceraldehyde 3-phosphate + H+ + Pyruvate -> CO2 + 1-deoxy-D-xylulose 5-phosphate  (cytosol)
   Genes: Echvi_0998

7. 1-deoxy-D-xylulose reductoisomerase, EC 1.1.1.267
   1-deoxy-D-xylulose 5-phosphate + H+ + NADPH -> 2-C-methyl-D-erythritol 4-phosphate + NADP+  (cytosol)
   Genes: Echvi_4672

8. 2-C-methyl-D-erythritol 4-phosphate cytidylyltransferase, EC 2.7.7.60
   2-C-methyl-D-erythritol 4-phosphate + CTP + H+ -> 4-(cytidine 5'-diphospho)-2-C-methyl-D-erythritol + Diphosphate  (cytosol)
   Genes: Echvi_0041

9. 4-(cytidine 5'-diphospho)-2-C-methyl-D-erythritol kinase, EC 2.7.1.148
   4-(cytidine 5'-diphospho)-2-C-methyl-D-erythritol + ATP -> 2-phospho-4-(cytidine 5'-diphospho)-2-C-methyl-D-erythritol + ADP + H+  (cytosol)
   Genes: Echvi_2052

10. 2-C-methyl-D-erythritol 2,4-cyclodiphosphate synthase, EC 4.6.1.12
   2-phospho-4-(cytidine 5'-diphospho)-2-C-methyl-D-erythritol -> 2-C-methyl-D-erythritol 2,4-cyclodiphosphate + CMP  (cytosol)
   Genes: Echvi_1506

11. Pyridoxine 5'-phosphate synthase
   1-deoxy-D-xylulose 5-phosphate + NAD+ + O-Phospho-4-hydroxy-L-threonine -> CO2 + 2 H2O + H+ + NADH + Pyridoxine 5'-phosphate + Phosphate  (cytosol)
   Genes: (Echvi_0185 and Echvi_0661) or (Echvi_0661 and Echvi_0923)

12. Pyridoxine 5'-phosphate oxidase, EC 1.4.3.5
   O2 + Pyridoxine 5'-phosphate -> Hydrogen peroxide + Pyridoxal 5'-phosphate  (cytosol)
   Genes: Echvi_3441

13. D-alanine transaminase
   D-Alanine + Pyridoxal 5'-phosphate -> Pyridoxamine 5'-phosphate + Pyruvate  (cytosol)
   Genes: Echvi_1188

14. Pyridoxamine 5'-phosphate oxidase, EC 1.4.3.5
   H2O + O2 + Pyridoxamine 5'-phosphate -> Hydrogen peroxide + Ammonium + Pyridoxal 5'-phosphate  (cytosol)
   Genes: Echvi_3441

15. Alanine transaminase
   L-Alanine + Pyridoxal 5'-phosphate -> Pyridoxamine 5'-phosphate + Pyruvate  (cytosol)
   Genes: Echvi_1188

16. Pyridoxal 5-phosphate phosphatase, EC 3.1.3.74
   H2O + Pyridoxal 5'-phosphate -> Phosphate + Pyridoxal  (cytosol)
   Genes: Echvi_1915

17. Pyridoxal kinase, EC 2.7.1.35
   ATP + Pyridoxal -> ADP + H+ + Pyridoxal 5'-phosphate  (cytosol)

18. Pyridoxine 5-phosphate phosphatase, EC 3.1.3.74
   H2O + Pyridoxine 5'-phosphate -> Phosphate + Pyridoxine  (cytosol)
   Genes: Echvi_1915

19. Pyridoxine kinase, EC 2.7.1.35
   ATP + Pyridoxine -> ADP + H+ + Pyridoxine 5'-phosphate  (cytosol)

20. Thiazole phosphate synthesis
   ATP + L-Cysteine + 1-deoxy-D-xylulose 5-phosphate + L-Tyrosine -> 4-Hydroxy-benzyl alcohol + 4-Methyl-5-(2-phosphoethyl)-thiazole + L-Alanine + AMP + CO2 + H2O + H+ + Diphosphate  (cytosol)
   Genes: Echvi_4167 or (Echvi_3537 and Echvi_3563 and Echvi_3564) or (Echvi_3563 and Echvi_3564 and Echvi_4167) or (Echvi_3563 and Echvi_3564 and Echvi_3568 and Echvi_4167)

21. Thiamine-phosphate diphosphorylase, EC 2.5.1.3
   2-Methyl-4-amino-5-hydroxymethylpyrimidine diphosphate + 4-Methyl-5-(2-phosphoethyl)-thiazole + H+ -> Diphosphate + Thiamin monophosphate  (cytosol)
   Genes: Echvi_0215 or Echvi_0216 or Echvi_3565

22. Thiamine-phosphate kinase, EC 2.7.4.16
   ATP + Thiamin monophosphate -> ADP + Thiamine diphosphate  (cytosol)
   Genes: Echvi_0088

23. Thiamin pyrophosphatase, EC 3.6.1.-, 3.6.1.15
   H2O + Thiamine diphosphate -> H+ + Phosphate + Thiamin monophosphate  (cytosol)
   Genes: Echvi_2219

24. 8-amino-7-oxononanoate synthase, EC 2.3.1.47
   L-Alanine + H+ + Pimeloyl-CoA <-> 8-Amino-7-oxononanoate + CO2 + CoA  (cytosol)
   Genes: Echvi_0093 or Echvi_3961

25. Adenosylmethionine-8-amino-7-oxononanoate transaminase, EC 2.6.1.62
   8-Amino-7-oxononanoate + S-Adenosyl-L-methionine <-> S-Adenosyl-4-methylthio-2-oxobutanoate + 7,8-Diaminononanoate  (cytosol)
   Genes: Echvi_2790

26. Dethiobiotin synthase, EC 6.3.3.3
   ATP + CO2 + 7,8-Diaminononanoate -> ADP + Dethiobiotin + 3 H+ + Phosphate  (cytosol)
   Genes: Echvi_0094

27. Biotin synthase, EC 2.8.1.6
   Dethiobiotin + 2 Sulfur <-> Biotin + Hydrogen sulfide  (cytosol)
   Genes: Echvi_2566

28. Biotin synthase, EC 2.8.1.6
   S-Adenosyl-L-methionine + Dethiobiotin + Sulfur -> Biotin + 5'-Deoxyadenosine + H+ + L-Methionine  (cytosol)
   Genes: Echvi_2566

29. 5'-deoxyadenosine nuclosidase
   5'-Deoxyadenosine + H2O -> 5'-deoxyribose + Adenine  (cytosol)

30. Glutamyl-tRNA synthetase, EC 6.1.1.17, 6.1.1.24
   ATP + L-Glutamate + TRNA (Glu) -> AMP + L-Glutamyl-tRNA(Glu) + Diphosphate  (cytosol)
   Genes: Echvi_1296 or Echvi_2874

31. Glutamyl-tRNA reductase, EC 1.2.1.70
   L-Glutamyl-tRNA(Glu) + H+ + NADPH -> L-Glutamate 1-semialdehyde + NADP+ + TRNA (Glu)  (cytosol)
   Genes: Echvi_0132 or Echvi_2461

32. Glutamate-1-semialdehyde aminotransferase, EC 5.4.3.8
   L-Glutamate 1-semialdehyde <-> 5-Amino-4-oxopentanoate  (cytosol)
   Genes: Echvi_0150

33. Porphobilinogen synthase, EC 4.2.1.24
   2 5-Amino-4-oxopentanoate -> 2 H2O + H+ + Porphobilinogen  (cytosol)
   Genes: Echvi_0578

34. Hydroxymethylbilane synthase, EC 2.5.1.61, 4.3.1.8
   H2O + 4 Porphobilinogen -> Hydroxymethylbilane + 4 Ammonium  (cytosol)
   Genes: Echvi_1744

35. Uroporphyrinogen-III synthase, EC 4.2.1.75
   Hydroxymethylbilane -> H2O + Uroporphyrinogen III  (cytosol)
   Genes: Echvi_0625 or Echvi_0980

36. Uroporphyrinogen methyltransferase, EC 2.1.1.107
   2 S-Adenosyl-L-methionine + Uroporphyrinogen III -> 2 S-Adenosyl-L-homocysteine + Dihydrosirohydrochlorin + H+  (cytosol)
   Genes: Echvi_0979 or Echvi_0980 or Echvi_1902

37. Sirohydrochlorin dehydrogenase (NAD), EC 1.3.1.76
   Dihydrosirohydrochlorin + NAD+ -> H+ + NADH + Sirohydrochlorin  (cytosol)
   Genes: Echvi_0979 or Echvi_1902

38. Sirohydrochlorin ferrochelatase, EC 4.99.1.4
   Fe2+ + Sirohydrochlorin -> 3 H+ + Siroheme  (cytosol)
   Genes: Echvi_0979 or Echvi_0980 or Echvi_1902

39. Uroporphyrinogen decarboxylase (uroporphyrinogen III), EC 4.1.1.37
   4 H+ + Uroporphyrinogen III -> 4 CO2 + Coproporphyrinogen III  (cytosol)
   Genes: Echvi_1723

40. Coproporphyrinogen oxidase (O2 required), EC 1.3.3.3
   Coproporphyrinogen III + 2 H+ + O2 -> 2 CO2 + 2 H2O + Protoporphyrinogen IX  (cytosol)
   Genes: Echvi_0628 or Echvi_3718 or Echvi_4019

41. Protoporphyrinogen oxidase (aerobic), EC 1.3.3.4
   1.5 O2 + Protoporphyrinogen IX -> 3 H2O + Protoporphyrin  (cytosol)
   Genes: Echvi_0005 or Echvi_1443

42. Ferrochelatase, EC 4.99.1.1
   Fe2+ + Protoporphyrin -> 2 H+ + Protoheme  (cytosol)
   Genes: Echvi_0647

43. Heme O synthase, EC 2.5.1.-
   Farnesyl diphosphate + H2O + Protoheme -> Heme O C49H56FeN4O5 + Diphosphate  (cytosol)
   Genes: Echvi_2105

44. Oxygen Independent coproporphyrinogen-III oxidase, EC 1.3.98.3, 1.3.99.22
   2 S-Adenosyl-L-methionine + Coproporphyrinogen III -> 2 CO2 + 2 5'-Deoxyadenosine + 2 L-Methionine + Protoporphyrinogen IX  (cytosol)
   Genes: Echvi_0628 or Echvi_4019

45. GSEALD
   L-Glutamate 1-semialdehyde + H2O + NADP+ -> L-Glutamate + 2 H+ + NADPH  (cytosol)

46. O-Phospho-4-hydroxy-L-threonine:2-oxoglutarate aminotransferase, EC 2.6.1.52
   L-Glutamate + 2-Oxo-3-hydroxy-4-phosphobutanoate <-> 2-Oxoglutarate + O-Phospho-4-hydroxy-L-threonine  (cytosol)

47. 2-succinyl-5-enolpyruvyl-6-hydroxy-3-cyclohexene-1-carboxylate synthase, EC 2.2.1.9
   2-Oxoglutarate + H+ + Isochorismate -> 2-succinyl-5-enolpyruvyl-6-hydroxy-3-cyclohexene-1-carboxylate + CO2  (cytosol)
   Genes: Echvi_4413

48. 2-succinyl-6-hydroxy-2,4-cyclohexadiene 1-carboxylate synthase, EC 4.2.99.20
   2-succinyl-5-enolpyruvyl-6-hydroxy-3-cyclohexene-1-carboxylate -> 2-Succinyl-6-hydroxy-2,4-cyclohexadiene-1-carboxylate + Pyruvate  (cytosol)
   Genes: Echvi_0999 or Echvi_4413

49. O-succinylbenzoate-CoA synthase, EC 4.2.1.113
   2-Succinyl-6-hydroxy-2,4-cyclohexadiene-1-carboxylate -> H2O + O-Succinylbenzoate  (cytosol)
   Genes: Echvi_3737

50. O-succinylbenzoate-CoA ligase, EC 6.2.1.26
   ATP + CoA + O-Succinylbenzoate -> AMP + Diphosphate + O-Succinylbenzoyl-CoA  (cytosol)
   Genes: Echvi_2340

51. Naphthoate synthase, EC 4.1.3.36
   O-Succinylbenzoyl-CoA -> CoA + 1,4-Dihydroxy-2-naphthoate  (cytosol)
   Genes: Echvi_2341 or Echvi_4069

52. 1,4-dihydroxy-2-naphthoate octaprenyltransferase, EC 2.5.1.74
   1,4-Dihydroxy-2-naphthoate + H+ + All-trans-Octaprenyl diphosphate -> 2-Demethylmenaquinol 8 + CO2 + Diphosphate  (cytosol)
   Genes: Echvi_2465

53. S-adenosylmethione:2-demthylmenaquinole methyltransferase (menaquinone 8), EC 2.1.1.163
   2-Demethylmenaquinol 8 + S-Adenosyl-L-methionine -> S-Adenosyl-L-homocysteine + H+ + Menaquinol 8  (cytosol)
   Genes: Echvi_0664 or Echvi_1822 or Echvi_3208

54. 4-Hydroxy-L-threonine synthase, EC 4.2.3.1
   H2O + O-Phospho-4-hydroxy-L-threonine -> 4-Hydroxy-L-threonine + Phosphate  (cytosol)
   Genes: Echvi_2002

55. 4-Hydroxy-L-threonine kinase, EC 2.7.1
   4-Hydroxy-L-threonine + ATP -> ADP + H+ + O-Phospho-4-hydroxy-L-threonine  (cytosol)
   Genes: Echvi_2001

56. Adenosyl cobinamide kinase, EC 2.7.1.156
   Adenosyl cobinamide + ATP -> Adenosyl cobinamide phosphate + ADP + H+  (cytosol)
   Genes: Echvi_3757

57. S-adenosylmethione:2-demethylmenaquinone methyltransferase
   2-Demethylmenaquinone 8 + S-Adenosyl-L-methionine -> S-Adenosyl-L-homocysteine + H+ + Menaquinone 8  (cytosol)
   Genes: Echvi_0664

58. L-aspartate oxidase
   L-Aspartate + Menaquinone 8 -> H+ + Iminoaspartate + Menaquinol 8  (cytosol)

59. Quinolinate synthase, EC 2.5.1.72
   Dihydroxyacetone phosphate + Iminoaspartate -> 2 H2O + Phosphate + Quinolinate  (cytosol)

60. Nicotinate-nucleotide diphosphorylase (carboxylating), EC 2.4.2.19
   2 H+ + 5-Phospho-alpha-D-ribose 1-diphosphate + Quinolinate -> CO2 + Nicotinate D-ribonucleotide + Diphosphate  (cytosol)
   Genes: Echvi_1158

61. 4-amino-2-methyl-5-phosphomethylpyrimidine synthetase
   5-amino-1-(5-phospho-D-ribosyl)imidazole + H2O + NAD+ -> 4-Amino-2-methyl-5-phosphomethylpyrimidine + 2 Formate + 3 H+ + NADH  (cytosol)
   Genes: Echvi_3567

62. Phosphomethylpyrimidine kinase, EC 2.7.4.7
   4-Amino-2-methyl-5-phosphomethylpyrimidine + ATP -> 2-Methyl-4-amino-5-hydroxymethylpyrimidine diphosphate + ADP  (cytosol)
   Genes: Echvi_0215

63. 2-Methyl-4-amino-5-hydroxymethylpyrimidine diphosphatase
   2-Methyl-4-amino-5-hydroxymethylpyrimidine diphosphate + H2O -> 4-Amino-2-methyl-5-phosphomethylpyrimidine + H+ + Phosphate  (cytosol)
   Genes: Echvi_1915 or Echvi_2219

64. Aspartate 1-decarboxylase, EC 4.1.1.11, 4.1.1.15
   L-Aspartate + H+ -> Beta-Alanine + CO2  (cytosol)
   Genes: Echvi_1144 or Echvi_1528

65. Pantothenate synthase, EC 6.3.2.1
   Beta-Alanine + ATP + (R)-Pantoate -> AMP + H+ + (R)-Pantothenate + Diphosphate  (cytosol)
   Genes: Echvi_1527

66. Pantothenate kinase, EC 2.7.1.33
   ATP + (R)-Pantothenate -> D-4'-Phosphopantothenate + ADP + H+  (cytosol)
   Genes: Echvi_0858 or Echvi_1252

67. Phosphopantothenate-cysteine ligase, EC 6.3.2.5
   D-4'-Phosphopantothenate + CTP + L-Cysteine -> N-((R)-4-Phosphopantothenoyl)-L-cysteine + CMP + H+ + Diphosphate  (cytosol)
   Genes: Echvi_2069

68. Phosphopantothenoylcysteine decarboxylase, EC 4.1.1.36
   N-((R)-4-Phosphopantothenoyl)-L-cysteine + H+ -> CO2 + Pantetheine 4'-phosphate  (cytosol)
   Genes: Echvi_2069

69. Pantetheine-phosphate adenylyltransferase, EC 2.7.7.3
   ATP + H+ + Pantetheine 4'-phosphate -> Dephospho-CoA + Diphosphate  (cytosol)
   Genes: Echvi_2216

70. Dephospho-CoA kinase, EC 2.7.1.24
   ATP + Dephospho-CoA -> ADP + CoA + H+  (cytosol)
   Genes: Echvi_1762

71. 6-carboxyhexanoate-CoA ligase, EC 6.2.1.14
   ATP + CoA + Pimelate -> AMP + Pimeloyl-CoA + Diphosphate  (cytosol)

72. Chorismate pyruvate lyase, EC 4.1.3.40
   Chorismate -> 4-Hydroxybenzoate + Pyruvate  (cytosol)

73. Cob I yrinate a c diamide adenosyltransferase 1
   ATP + Cob-I-yrinate-a-c-diamide + H+ <-> Adenosyl-cobyrinate-a-c-diamide + Inorganic triphosphate  (cytosol)
   Genes: Echvi_2203

74. Cob I yrinate a c diamide adenosyltransferase 2
   ATP + Cob-I-yrinate-a-c-diamide + H2O -> Adenosyl-cobyrinate-a-c-diamide + Phosphate + Diphosphate  (cytosol)

75. 3,4-Dihydroxy-2-butanone-4-phosphate synthase, EC 4.1.99.12
   D-Ribulose 5-phosphate -> 3,4-dihydroxy-2-butanone 4-phosphate + Formate  (cytosol)
   Genes: Echvi_3385

76. Riboflavin synthase, EC 2.5.1.78, 2.5.1.9
   4-(1-D-Ribitylamino)-5-aminouracil + 3,4-dihydroxy-2-butanone 4-phosphate -> 6,7-Dimethyl-8-(1-D-ribityl)lumazine + 2 H2O + Phosphate  (cytosol)
   Genes: Echvi_1219 or Echvi_3720

77. Riboflavin synthase, EC 2.5.1.9
   2 6,7-Dimethyl-8-(1-D-ribityl)lumazine -> 4-(1-D-Ribitylamino)-5-aminouracil + Riboflavin C17H20N4O6  (cytosol)
   Genes: Echvi_1219 or Echvi_3720

78. Riboflavin kinase, EC 2.7.1.26
   ATP + Riboflavin C17H20N4O6 -> ADP + FMN C17H19N4O9P + H+  (cytosol)
   Genes: Echvi_3273

79. FMN adenylyltransferase, EC 2.7.7.2
   ATP + FMN C17H19N4O9P + H+ -> FAD + Diphosphate  (cytosol)
   Genes: Echvi_3273

80. 2 3 dihydroxybenzoylserine hydrolase
   2,3-dihydroxybenzoylserine + H2O -> 2,3-Dihydroxybenzoate + L-Serine  (cytosol)

81. 2,3-dihydro-2,3-dihydroxybenzoate dehydrogenase, EC 1.3.1.28
   2,3-Dihydro-2,3-dihydroxybenzoate + NAD+ <-> 2,3-Dihydroxybenzoate + H+ + NADH  (cytosol)
   Genes: Echvi_4610

82. 1-hydroxy-2-methyl-2-(E)-butenyl 4-diphosphate reductase (dmpp), EC 1.17.1.2
   1-hydroxy-2-methyl-2-(E)-butenyl 4-diphosphate + H+ + NADH -> Dimethylallyl diphosphate + H2O + NAD+  (cytosol)
   Genes: Echvi_1480 or Echvi_2011 or Echvi_2093

83. Dimethylallyltranstransferase, EC 2.5.1.1
   Dimethylallyl diphosphate + Isopentenyl diphosphate -> Geranyl diphosphate + Diphosphate  (cytosol)
   Genes: Echvi_0319 or Echvi_0668

84. Geranyltranstransferase, EC 2.5.1.10
   Geranyl diphosphate + Isopentenyl diphosphate -> Farnesyl diphosphate + Diphosphate  (cytosol)
   Genes: Echvi_0319 or Echvi_0668

85. Octaprenyl pyrophosphate synthase, EC 2.5.1.90
   Farnesyl diphosphate + 5 Isopentenyl diphosphate -> All-trans-Octaprenyl diphosphate + 5 Diphosphate  (cytosol)
   Genes: Echvi_0319

86. Undecaprenyl diphosphate synthase, EC 2.5.1.31
   Farnesyl diphosphate + 8 Isopentenyl diphosphate + H+ -> 8 Diphosphate + Undecaprenyl diphosphate  (cytosol)
   Genes: Echvi_0654

87. Erythrose 4-phosphate dehydrogenase, EC 1.2.1.72
   D-Erythrose 4-phosphate + H2O + NAD+ <-> 4-Phospho-D-erythronate + 2 H+ + NADH  (cytosol)
   Genes: Echvi_2946 or Echvi_3029

88. Erythronate 4-phosphate (4per) dehydrogenase, EC 1.1.1.290
   4-Phospho-D-erythronate + NAD+ <-> H+ + NADH + 2-Oxo-3-hydroxy-4-phosphobutanoate  (cytosol)
   Genes: Echvi_0181

89. GDP diphosphokinase, EC 2.7.6.5
   ATP + GDP -> AMP + H+ + Guanosine 3',5'-bis(diphosphate)  (cytosol)
   Genes: Echvi_4631

90. Guanosine-3',5'-bis(diphosphate) 3'-diphosphatase, EC 3.1.7.2
   H2O + Guanosine 3',5'-bis(diphosphate) -> GDP + Diphosphate  (cytosol)
   Genes: Echvi_1176 or Echvi_4631

91. Glutathione oxidoreductase, EC 1.8.1.7
   Oxidized glutathione + H+ + NADPH <-> 2 Reduced glutathione + NADP+  (cytosol)
   Genes: Echvi_3807 or Echvi_4146

92. Glutathione hydralase (periplasmic), EC 3.4.19.13
   Reduced glutathione + H2O -> Cys Gly + L-Glutamate  (periplasm)
   Genes: Echvi_3948

93. GTP cyclohydrolase I, EC 3.5.4.16
   GTP + H2O -> 2-Amino-4-hydroxy-6-(erythro-1,2,3-trihydroxypropyl)dihydropteridine triphosphate + Formate + H+  (cytosol)
   Genes: Echvi_2136 or Echvi_2784

94. Dihydroneopterin triphosphate pyrophosphatase, EC 3.6.1.67
   2-Amino-4-hydroxy-6-(erythro-1,2,3-trihydroxypropyl)dihydropteridine triphosphate + H2O -> Dihydroneopterin monophosphate + H+ + Diphosphate  (cytosol)
   Genes: Echvi_0342 or Echvi_1881 or Echvi_2215 or Echvi_2883 or Echvi_3660

95. Dihydroneopterin monophosphate dephosphorylase, EC 3.6.1.-
   Dihydroneopterin monophosphate + H2O -> Dihydroneopterin + Phosphate  (cytosol)
   Genes: Echvi_0342 or Echvi_1881 or Echvi_2883

96. Dihydroneopterin aldolase reversible, EC 4.1.2.25
   Dihydroneopterin <-> 6-hydroxymethyl dihydropterin + Glycolaldehyde  (cytosol)
   Genes: Echvi_2500

97. 6-hydroxymethyl-dihydropterin pyrophosphokinase, EC 2.7.6.3
   6-hydroxymethyl dihydropterin + ATP -> 6-hydroxymethyl-dihydropterin pyrophosphate + AMP + H+  (cytosol)
   Genes: Echvi_2784

98. GTP cyclohydrolase II (25drapp), EC 3.5.4.25
   GTP + 3 H2O -> 2,5-Diamino-6-(ribosylamino)-4-(3H)-pyrimidinone 5'-phosphate + Formate + 2 H+ + Diphosphate  (cytosol)
   Genes: Echvi_3385

99. Diaminohydroxyphosphoribosylaminopryrimidine deaminase (25drapp), EC 3.5.4.26
   2,5-Diamino-6-(ribosylamino)-4-(3H)-pyrimidinone 5'-phosphate + H2O + H+ -> 5-Amino-6-(5'-phosphoribosylamino)uracil + Ammonium  (cytosol)
   Genes: Echvi_0964

100. 5-amino-6-(5-phosphoribosylamino)uracil reductase, EC 1.1.1.193
   5-Amino-6-(5'-phosphoribosylamino)uracil + H+ + NADPH -> 5-Amino-6-(5'-phosphoribitylamino)uracil + NADP+  (cytosol)
   Genes: Echvi_0964

101. Pyrimidine phosphatase, EC 3.1.3.-, 3.1.3.104
   5-Amino-6-(5'-phosphoribitylamino)uracil + H2O -> 4-(1-D-Ribitylamino)-5-aminouracil + Phosphate  (cytosol)
   Genes: Echvi_1219 or Echvi_3645

102. GTP diphosphokinase, EC 2.7.6.5
   ATP + GTP -> AMP + Guanosine 3'-diphosphate 5'-triphosphate + H+  (cytosol)
   Genes: Echvi_4631

103. Guanosine 3'-diphosphate 5'-triphosphate 3'-diphosphatase, EC 3.1.7.2
   Guanosine 3'-diphosphate 5'-triphosphate + H2O -> GTP + Diphosphate  (cytosol)
   Genes: Echvi_1176

104. Hydroxyethylthiazole kinase, EC 2.7.1.50
   4-Methyl-5-(2-hydroxyethyl)-thiazole + ATP -> 4-Methyl-5-(2-phosphoethyl)-thiazole + ADP + H+  (cytosol)
   Genes: Echvi_0217 or Echvi_3537

105. Hydroxymethylpyrimidine kinase (ATP), EC 2.7.1.49
   4-Amino-5-hydroxymethyl-2-methylpyrimidine + ATP -> 4-Amino-2-methyl-5-phosphomethylpyrimidine + ADP + H+  (cytosol)
   Genes: Echvi_0215

106. Isochorismate synthase, EC 5.4.4.2
   Chorismate <-> Isochorismate  (cytosol)
   Genes: Echvi_2345

107. Isochorismatase, EC 3.3.2.1
   H2O + Isochorismate -> 2,3-Dihydro-2,3-dihydroxybenzoate + Pyruvate  (cytosol)
   Genes: Echvi_3344

108. 1-hydroxy-2-methyl-2-(E)-butenyl 4-diphosphate reductase (ipdp), EC 1.17.1.2
   1-hydroxy-2-methyl-2-(E)-butenyl 4-diphosphate + H+ + NADH -> H2O + Isopentenyl diphosphate + NAD+  (cytosol)
   Genes: Echvi_1480 or Echvi_2011 or Echvi_2093

109. 3-methyl-2-oxobutanoate hydroxymethyltransferase, EC 2.1.2.11
   3-Methyl-2-oxobutanoate + H2O + 5,10-Methylenetetrahydrofolate -> 2-Dehydropantoate + 5,6,7,8-Tetrahydrofolate  (cytosol)
   Genes: Echvi_1836

110. 2-dehydropantoate 2-reductase, EC 1.1.1.169
   2-Dehydropantoate + H+ + NADPH -> NADP+ + (R)-Pantoate  (cytosol)

111. NAD diphosphatase, EC 3.6.1.22, 3.6.1.9
   H2O + NAD+ -> AMP + 2 H+ + NMN  (cytosol)
   Genes: Echvi_3569 or Echvi_3957

112. Nicotinamide-nucleotide adenylyltransferase, EC 2.7.7.1, 2.7.7.18
   ATP + H+ + NMN -> NAD+ + Diphosphate  (cytosol)
   Genes: Echvi_0284 or Echvi_1109

113. Nicotinamide-nucleotide amidase, EC 3.5.1.42
   H2O + NMN -> Ammonium + Nicotinate D-ribonucleotide  (cytosol)
   Genes: Echvi_2447

114. NAD kinase, EC 2.7.1.23
   ATP + NAD+ -> ADP + H+ + NADP+  (cytosol)
   Genes: Echvi_0656

115. NAD nucleosidase, EC 3.2.2.5, 3.2.2.6, 3.5.1.-
   H2O + NAD+ -> ADPribose + H+ + Nicotinamide  (cytosol)

116. Nicotinamidase, EC 3.5.1.19
   H2O + Nicotinamide -> Nicotinate + Ammonium  (cytosol)
   Genes: Echvi_2915 or Echvi_3537

117. Nicotinic acid mononucleotide pyrophosphorylase, EC 6.3.4.21
   ATP + H2O + Nicotinate + 5-Phospho-alpha-D-ribose 1-diphosphate -> ADP + Nicotinate D-ribonucleotide + Phosphate + Diphosphate  (cytosol)
   Genes: Echvi_2914

118. NAD synthase (nh3), EC 6.3.1.5, 6.3.5.1
   ATP + Deamino-NAD+ + Ammonium -> AMP + H+ + NAD+ + Diphosphate  (cytosol)
   Genes: Echvi_3454

119. PDBL_4
   Dihydroxyacetone phosphate + L-Glutamine + Alpha-D-Ribose 5-phosphate -> L-Glutamate + 3 H2O + H+ + Phosphate + Pyridoxal 5'-phosphate  (cytosol)

120. Ribosylnicotinamide kinase, EC 2.7.1.22
   ATP + N Ribosylnicotinamide -> ADP + H+ + NMN  (cytosol)

121. Tyrosine lyase, EC 4.1.99.19
   S-Adenosyl-L-methionine + NADPH + L-Tyrosine -> P-Cresol + 5'-Deoxyadenosine + Dehydroglycine + H+ + L-Methionine + NADP+  (cytosol)
   Genes: Echvi_3564

122. Iron-sulfur cluster damage (peroxide, spontaneous)
   2 [4Fe-4S] iron-sulfur cluster + Hydrogen peroxide + 2 H+ -> 2 [3Fe-4S] damaged iron-sulfur cluster + 2 Iron (Fe3+) + 2 H2O  (cytosol)
   Genes: none (spontaneous)

123. Iron-sulfur cluster repair
   [3Fe-4S] damaged iron-sulfur cluster + Fe2+ -> [4Fe-4S] iron-sulfur cluster  (cytosol)
   Genes: Echvi_1884

Subsystem: Cofactor and Prosthetic Group Biosynthesis